AGORA2 Enterococcus faecalis E1Sol: Exchange/demand reaction
Organism: Enterococcus faecalis E1Sol
189 reactions and 128 genes.

1. Demand for ATP, Cytosolic (DM_atp_c_)
   ATP + H2O → ADP + H+ + phosphate  (cytosol)

2. DNA replication (dreplication)
   → DNA replication  (cytosol)
   Genes: (WP_002373690.1 or EFJG_RS11780) and EFJG_RS07375 and (EFJG_RS10660 or EFJG_RS18840) and (EFJG_RS17390 or WP_002357484.1) and EFJG_RS09935 and unknown gene and EFJG_RS13400 and (WP_025186919.1 or WP_002363929.1 or EFJG_RS17985) and (EFJG_RS11790 or EFJG_RS0106170 or EFJG_RS20165 or WP_002375345.1 or WP_002364599.1) and EFJG_RS07250 and (EFJG_RS11775 or WP_002359210.1) and EFJG_RS17905 and (WP_002356013.1 or EFJG_RS11755) and EFJG_RS14910 and EFJG_RS13310 and unknown genes and EFJG_RS17545 and EFJG_RS09940 and EFJG_RS17550 and EFJG_RS17850 and (EFJG_RS17910 or WP_002360352.1) and EFJG_RS11760

3. Protein biosynthesis (pbiosynthesis)
   → Protein biosynthesis  (cytosol)
   Genes: EFJG_RS15095 and EFJG_RS10885 and EFJG_RS19375 and EFJG_RS12945 and (EFJG_RS09380 or EFJG_RS16965) and EFJG_RS11945 and EFJG_RS08065 and EFJG_RS09960 and EFJG_RS06660 and EFJG_RS10815 and EFJG_RS13605 and EFJG_RS12540 and (EFJG_RS14035 or EFJG_RS15415) and EFJG_RS12460 and EFJG_RS10310 and EFJG_RS12550 and EFJG_RS19645 and EFJG_RS19650 and EFJG_RS12570 and EFJG_RS07485 and unknown gene and EFJG_RS13615 and EFJG_RS11135 and EFJG_RS15055 and EFJG_RS12565 and EFJG_RS11955 and EFJG_RS11125 and EFJG_RS12505 and EFJG_RS12490 and (EFJG_RS0106060 or WP_025186982.1) and EFJG_RS11750 and EFJG_RS12555 and EFJG_RS11805 and EFJG_RS12515 and EFJG_RS12520 and EFJG_RS10810 and (EFJG_RS06925 or EFJG_RS12560) and EFJG_RS06665 and EFJG_RS15100 and EFJG_RS12530 and EFJG_RS12580 and EFJG_RS12510 and EFJG_RS16090 and EFJG_RS16095 and (EFJG_RS06920 or EFJG_RS13545 or EFJG_RS12955) and EFJG_RS15130 and EFJG_RS12535 and EFJG_RS07510 and EFJG_RS12525 and EFJG_RS12610 and EFJG_RS12585 and EFJG_RS16425 and (EFJG_RS12210 or EFJG_RS11545) and EFJG_RS11290 and EFJG_RS11510 and EFJG_RS12620 and EFJG_RS12500 and (WP_002368448.1 or EFJG_RS07260) and EFJG_RS12545 and EFJG_RS12495 and EFJG_RS15225 and EFJG_RS17180 and EFJG_RS12630 and EFJG_RS12615 and EFJG_RS12590 and EFJG_RS14785 and EFJG_RS12575 and EFJG_RS13610 and EFJG_RS12780 and EFJG_RS09950 and EFJG_RS11795 and EFJG_RS18310 and EFJG_RS14925 and EFJG_RS07295 and EFJG_RS12465 and EFJG_RS11785 and EFJG_RS09955

4. RNA transcription (rtranscription)
   → RNA transcription  (cytosol)
   Genes: (EFJG_RS11745 or WP_002356011.1) and EFJG_RS07370 and EFJG_RS06635 and unknown gene and EFJG_RS19285 and EFJG_RS17815 and EFJG_RS12625 and EFJG_RS17980 and EFJG_RS19290 and EFJG_RS18885 and unknown gene and EFJG_RS06630 and EFJG_RS16420

Boundary reactions, cytosol, leaves the system: 2-(Hydroxymethyl)phenol; 4-Hydroxy-benzyl alcohol; 5-deoxyribose; 5-Methylthio-D-ribose; glycolaldehyde; Hydroquinone; Sodium; teichuronic acid (GlcA + GalNac, 45 repeating unit).

Boundary reactions, cytosol, both ways: 4,5-dihydroxy-2,3-pentanedione; Produced biomass; Peptidoglycan polymer (n-1 subunits).

Boundary reactions, extracellular space, both ways: 1,5-Diaminopentane; 2-Oxobutanoate; L-dopa; 4-Aminobenzoate; 4-Amino-5-hydroxymethyl-2-methylpyrimidine; 5-Fluorouracil; 5-Methyltetrahydrofolate; 7-Aminoclonazepam; chenodeoxycholate; Acetate; Acetaldehyde; N-acetyl-D-glucosamine; (R)-Acetoin; Adenine; Adenosine; Adenosylcobalamin; L-alanine; L-alanyl-L-aspartate; L-alanyl-L-glutamine; L-alanyl-L-glutamate; L-alanylglycine; L-alanyl-L-histidine; L-alanyl-L-leucine; L-alanyl-L-threonine; Allantoin; 7-Amino Nitrozepam; L-arabinose; Arbutin; L-arginine; Arsenobetaine; L-asparagine; L-aspartate; Biotin; calcium(2+); Cob(I)alamin; Cob(II)alamin; Cadmium; cellobiose; L-cysteinylglycine; Chloramphenicol; Choline; Cholate; Choline sulfate; Citrate; Chloride; Carbon dioxide; Co2+; L-Carnitine; cytosine; crotonobetaine; Cu2+; L-cysteine; Clonazepam; deoxycholic acid; Gemcitabine; 2,2-Difluorodeoxyuridine; glycochenodeoxycholate; Dopamine; 2-deoxy-D-ribose; Ethanolamine; Ethanol; 5-Fluorocytosine; Fe2+; Fe3+; Ferrichrome; Folate; Formate; D-Fructose; D-Galactose; galactitol; D-Glucosamine; gamma-butyrobetaine; glycocholate; D-glucose; D-gluconate; L-glutamine; L-glutamate; Glycine; Glycyl-L-asparagine; Glycyl-L-aspartate; glycine betaine; Glycerol; Gly-Cys; Glycyl-L-glutamine; Glycyl-L-glutamate; Glycylleucine; Glycyl-L-methionine; Glycylphenylalanine; Glycylproline; Glycyl-L-tyrosine; Guanine; proton; Water; Hydrogen sulfide; Hg2+; L-histidine; Hypoxanthine; L-isoleucine; potassium; Kestose (2 fru, 1 glc inulin-type fructo-oligosaccharide); Kestopentaose (4 fru, 1 glc inulin-type fructo-oligosaccharide); Kestotetraose (3 fru, 1 glc inulin-type fructo-oligosaccharide); L-lactate; Lactose; L-leucine; L-lysine; L-malate; Maltose; Maltohexaose; maltotriose; D-Mannose; mannotriose (beta-1,4); D-Methionine; L-methionine; L-methionyl-L-alanine; L-methionine-R-sulfoxide; L-Methionine Sulfoxide; magnesium; Mn2+; D-Mannitol; Menaquinone 7; Menaquinone 8; Sodium; Nicotinate; Nitrosochloramphenicol; Ammonium; NMN; Nitrite; Nitrate; Nitrazepam, Benzalin, Neozepam; O2; Ornithine; Lead; L-phenylalanine; Protoheme; hydrogenphosphate; (R)-Pantothenate; Diphosphate; L-proline; Putrescine; Pyridoxamine; Pyridoxal; Pyridoxine; Pyruvate; Ubiquinone-8; R406; R788 (Fostamatinib); D-ribose; Riboflavin; Salicin.

Boundary reactions, extracellular space, both ways: D-glucitol; L-serine; sulfate; Spermidine; Stachyose; Succinate; Sucrose; Taurine; taurocholate; taurochenodeoxycholate; Taurodeoxycholic acid; 5,6,7,8-Tetrahydrofolate; Thiamin; L-threonine; trimethylamine; Trimethylamine N-oxide; Trehalose; L-tryptophan; Tyramine; L-tyrosine; uracil; L-valine; Xanthine; Zinc.

Genes: WP_002373690.1, EFJG_RS11780, EFJG_RS07375, EFJG_RS10660, EFJG_RS18840, EFJG_RS17390, WP_002357484.1, EFJG_RS09935, EFJG_RS13400, WP_025186919.1, WP_002363929.1, EFJG_RS17985, EFJG_RS11790, EFJG_RS0106170, EFJG_RS20165, WP_002375345.1, WP_002364599.1, EFJG_RS07250, EFJG_RS11775, WP_002359210.1, EFJG_RS17905, WP_002356013.1, EFJG_RS11755, EFJG_RS14910, EFJG_RS13310, EFJG_RS17545, EFJG_RS09940, EFJG_RS17550, EFJG_RS17850, EFJG_RS17910, WP_002360352.1, EFJG_RS11760, EFJG_RS15095, EFJG_RS10885, EFJG_RS19375, EFJG_RS12945, EFJG_RS09380, EFJG_RS16965, EFJG_RS11945, EFJG_RS08065, EFJG_RS09960, EFJG_RS06660, EFJG_RS10815, EFJG_RS13605, EFJG_RS12540, EFJG_RS14035, EFJG_RS15415, EFJG_RS12460, EFJG_RS10310, EFJG_RS12550, EFJG_RS19645, EFJG_RS19650, EFJG_RS12570, EFJG_RS07485, EFJG_RS13615, EFJG_RS11135, EFJG_RS15055, EFJG_RS12565, EFJG_RS11955, EFJG_RS11125, EFJG_RS12505, EFJG_RS12490, EFJG_RS0106060, WP_025186982.1, EFJG_RS11750, EFJG_RS12555, EFJG_RS11805, EFJG_RS12515, EFJG_RS12520, EFJG_RS10810, EFJG_RS06925, EFJG_RS12560, EFJG_RS06665, EFJG_RS15100, EFJG_RS12530, EFJG_RS12580, EFJG_RS12510, EFJG_RS16090, EFJG_RS16095, EFJG_RS06920, EFJG_RS13545, EFJG_RS12955, EFJG_RS15130, EFJG_RS12535, EFJG_RS07510, EFJG_RS12525, EFJG_RS12610, EFJG_RS12585, EFJG_RS16425, EFJG_RS12210, EFJG_RS11545, EFJG_RS11290, EFJG_RS11510, EFJG_RS12620, EFJG_RS12500, WP_002368448.1, EFJG_RS07260, EFJG_RS12545, EFJG_RS12495, EFJG_RS15225, EFJG_RS17180, EFJG_RS12630, EFJG_RS12615, EFJG_RS12590, EFJG_RS14785, EFJG_RS12575, EFJG_RS13610, EFJG_RS12780, EFJG_RS09950, EFJG_RS11795, EFJG_RS18310, EFJG_RS14925, EFJG_RS07295, EFJG_RS12465, EFJG_RS11785, EFJG_RS09955, EFJG_RS11745, WP_002356011.1, EFJG_RS07370, EFJG_RS06635, EFJG_RS19285, EFJG_RS17815, EFJG_RS12625, EFJG_RS17980, EFJG_RS19290, EFJG_RS18885, EFJG_RS06630, EFJG_RS16420